One subsystem of 137730.8 (emmamglass/ProbioticsAndWomensHealth), a genome-scale metabolic model of Falseniella ignava: 5 reactions and 8 genes.
The model file names no subsystems; reactions are grouped by the subsystem or pathway that their identifiers have in BiGG, VMH, KEGG or MetaCyc, so a group may be only a fragment of its pathway.
Identifiers like acl:ACL_0543 are KEGG genes, often of other species, which seem to stand in for this genome's matching genes.

1. Monoacylglycerol Acylhydrolase, EC 3.1.1.23, 3.1.1.79
   Glyceride + H2O <=> Carboxylic acid + Glycerol + H+  (cytosol)
   Genes: acl:ACL_0543 or cmp:Cha6605_1617 or ttz:FHG85_12130

2. ATP:glycerol 3-phosphotransferase, EC 2.7.1.30
   ATP + Glycerol <=> ADP + H+ + Glycerol-3-phosphate  (cytosol)
   Genes: scp:HMPREF0833_10381

3. Sn-Glycerol-3-Phosphate Phosphohydrolase, EC 3.1.3.21
   Glycerol-3-phosphate + H2O => Glycerol + Phosphate  (cytosol)
   Genes: sace:GIY23_11315

4. D-Glyceraldehyde:Nad+ Oxidoreductase, EC 1.2.1.3
   D-Glyceraldehyde + H2O + NAD => Glycerate + NADH + 2 H+  (cytosol)
   Genes: dho:Dia5BBH33_02840

5. ATP:1,2-diacylglycerol 3-phosphotransferase, EC 2.7.1.107
   1,2-Diacyl-sn-glycerol + ATP <=> 1,2-diacyl-sn-glycerol 3-phosphate + ADP + H+  (cytosol)
   Genes: abae:CL176_08000 or bon:A361_22595

Genes: acl:ACL_0543, cmp:Cha6605_1617, ttz:FHG85_12130, sace:GIY23_11315, dho:Dia5BBH33_02840, abae:CL176_08000, bon:A361_22595, scp:HMPREF0833_10381

Subsystem: Glycerolipid metabolism